A KEGG organism pathway
Organism: Legionella pneumophila Paris (serogroup 1) (Prokaryotes > Bacteria > other Gammaproteobacteria > Legionella)
Genes are placed on KEGG's reference pathway by orthology. The organism may not use every step.

Interactions and regulation (reference wiring, genes placed by orthology)
- D-Glucose 6-phosphate is linked to lpp2623 [uhpC] (relation type not given).
- cpxA activates cpxR by phosphorylation.
- cpxR induces expression of htrA.
- csrA group (csrA, lvrC, lpp1551 [csrA], lpp1074 [csrA], plpp0016 [csrA], lpp2378 [csrA]) induces expression of gacS_letS.
- gacS_letS activates gacA_letA by phosphorylation.
- Copper is linked to lpp0780 [cusS] (relation type not given).
- lpp0780 [cusS] activates lpp0781 [cusR] by phosphorylation.
- lpp0781 [cusR] induces expression of cebB and cebA.
- L-Noradrenaline/L-Adrenaline activates lpp1254 [qseC].
- lpp1254 [qseC] activates lpp1255 [qseB] by phosphorylation.
- lpp1255 [qseB] induces expression of flaA, fliA and motA/motA2.
- Ubiquinone/Menaquinone/2-Demethylmenaquinone inhibits lpp2132 [arcB].
- pilS activates the complex of pilR + rpoN by phosphorylation.
- The complex of pilR + rpoN induces expression of lpp1890 [pilA].
- L-Noradrenaline/L-Adrenaline is linked to lpp1254 [qseC] (relation type not given).
- fleQ induces expression of fleS.
- fleS activates fleR by phosphorylation.
- rpoN induces expression of fleS.
- flgM inhibits fliA.

Genes
- cpxA (lpp1392): Sensor histidine kinase [K07640; EC 2.7.13.3]
- cpxR (lpp1393): transcriptional regulatory protein CpxR [K07662]
- lskS (plpp0099): hypothetical protein [K07639; EC 2.7.13.3]
- htrA (lpp1285): periplasmic serine protease Do; heat shock protein HtrA [K04771; EC 3.4.21.107]
- lpp0780: hypothetical protein [K07644; EC 2.7.13.3]
- lpp0781: hypothetical protein [K07665]
- cebB (lpp2362): Chemiosmotic efflux system B protein B [K07798]
- cebA (lpp2361): Chemiosmotic efflux system B protein A [K07787]
- lpp1254: hypothetical protein [K07645; EC 2.7.13.3]
- lpp1255: hypothetical protein [K07666]
- flaA (lpp1294): flagelline [K02406]
- fliA (lpp1746): sigma factor 28 [K02405]
- motA (lpp1745): flagellar motor protein MotA [K02556]
- motA2 (lpp2266): hypothetical protein [K02556]
- lpp2132: hypothetical protein [K07648; EC 2.7.13.3]
- lpp0478: hypothetical protein [K02259; EC 1.17.99.9]
- dnaA (lpp0001): Chromosomal replication initiator protein DnaA [K02313]
- lpp2514: hypothetical protein [K08641; EC 3.4.13.22]
- lpp2638: hypothetical protein [K08641; EC 3.4.13.22]
- lpp2497: hypothetical protein [K05966; EC 2.4.2.52]
- sfcA (lpp1243): malate oxidoreductase [K00027; EC 1.1.1.38]
- lpp3043: hypothetical protein [K00027; EC 1.1.1.38]
- lpp2623: hypothetical protein [K07783]
- gacS_letS (lpp1887): Legionella transmission sensor LetS [K07678; EC 2.7.13.3]
- gacA_letA (lpp2699): Legionella transmission activator LetA [K07689]
- lpp1551: hypothetical protein [K03563]
- csrA (lpp0845): global regulator CsrA [K03563]
- lpp1074: hypothetical protein [K03563]
- lvrC (lpp0168): Legionella vir region protein [K03563]
- plpp0016: hypothetical protein [K03563]
- lpp2378: hypothetical protein [K03563]
- lpp2481: hypothetical protein [K01467; EC 3.5.2.6]
- glnD (lpp1685): hypothetical protein [K00990; EC 2.7.7.59]
- glnA (lpp1318): glutamine synthetase [K01915; EC 6.3.1.2]
- lpp2206: hypothetical protein [K01915; EC 6.3.1.2]
- lpp1788: hypothetical protein [K00626; EC 2.3.1.9]
- lpp1555: hypothetical protein [K00626; EC 2.3.1.9]
- lpp2199: hypothetical protein [K11103]
- pilS (lpp1175): hypothetical protein [K02668; EC 2.7.13.3]
- pilR (lpp1176): hypothetical protein [K02667]
- rpoN (lpp0542): RNA polymerase sigma-54 factor (sigma-L) [K03092]
- lpp1890: hypothetical protein [K02650]
- fleQ (lpp0915): transcriptional regulator FleQ [K10941]
- fleS (lpp1727): hypothetical protein [K10942; EC 2.7.13.3]
- fleR (lpp1726): hypothetical protein [K10943]
- lpp2063: hypothetical protein [K10914]
- lpp0311: hypothetical protein [K01425; EC 3.5.1.2]
- petA (lpp2760): hypothetical protein [K00411; EC 7.1.1.8]
- petB (lpp2759): hypothetical protein [K00412]
- petC (lpp2758): hypothetical protein [K00413]
- qxtA (lpp0259): hypothetical protein [K00425; EC 7.1.1.7]
- cydA (lpp1204): cytochrome d ubiquinol oxidase subunit I [K00425; EC 7.1.1.7]
- cydB (lpp1205): cytochrome d ubiquinol oxidase subunit II [K00426; EC 7.1.1.7]
- qxtB (lpp0260): hypothetical protein [K00426; EC 7.1.1.7]
- tolC (lpp0754): hypothetical protein [K12340]
- lpp2992: hypothetical protein [K12340]
- lpp1403: hypothetical protein [K19666]
- flgM (lpp0969): hypothetical protein [K02398]

Name of this pathway: Two-component system - Legionella pneumophila Paris (serogroup 1)
KEGG pathway lpp02020
Class: Environmental Information Processing > Signal transduction
